One subsystem of bg11-EX_photon_e478.046-control_2h_30Context_Model (extrevaro/e-merlin), a genome-scale metabolic model of an organism or community that the file does not name: 20 reactions and 20 genes.
The model file names no subsystems; reactions are grouped by the subsystem or pathway that their identifiers have in BiGG, VMH, KEGG or MetaCyc, so a group may be only a fragment of its pathway.

reaction | equation | compartment | EC | gene rule | PMID
Aspartate carbamoyltransferase | L-Aspartate + Carbamoyl phosphate => H+ + Phosphate + N-Carbamoyl-L-aspartate | cytosol | 2.1.3.2 | SGL_RS10555 | -
Dihydroorotase | H2O + (S)-Dihydroorotate <=> H+ + N-Carbamoyl-L-aspartate | cytosol | 3.5.2.3 | SGL_RS03805 or SGL_RS12080 | -
Adenylosuccinate synthase | L-Aspartate + IMP C10H11N4O8P + GTP C10H12N5O14P3 => 2 H+ + N6-(1,2-Dicarboxyethyl)-AMP + GDP C10H12N5O11P2 + Phosphate | cytosol | 6.3.4.4 | SGL_RS05700 | -
Adenylsuccinate lyase | N6-(1,2-Dicarboxyethyl)-AMP <=> Fumarate + AMP C10H12N5O7P | cytosol | 4.3.2.2 | SGL_RS11780 | -
Adenylosuccinate lyase | (S)-2-[5-Amino-1-(5-phospho-D-ribosyl)imidazole-4-carboxamido]succinate <=> 5-Amino-1-(5-Phospho-D-ribosyl)imidazole-4-carboxamide + Fumarate | cytosol | 4.3.2.2 | SGL_RS11780 | -
Phosphoribosylaminoimidazolecarboxamide formyltransferase | 5-Amino-1-(5-Phospho-D-ribosyl)imidazole-4-carboxamide + 10-Formyltetrahydrofolate <=> 5-Formamido-1-(5-phospho-D-ribosyl)imidazole-4-carboxamide + 5,6,7,8-Tetrahydrofolate | cytosol | 2.1.2.3 | SGL_RS18300 | -
IMP cyclohydrolase | H2O + IMP C10H11N4O8P <=> 5-Formamido-1-(5-phospho-D-ribosyl)imidazole-4-carboxamide | cytosol | 2.1.2.3, 3.5.4.10 | SGL_RS18300 | -
Phosphoribosylglycinamide formyltransferase | 10-Formyltetrahydrofolate + N1-(5-Phospho-D-ribosyl)glycinamide <=> H+ + 5,6,7,8-Tetrahydrofolate + N2-Formyl-N1-(5-phospho-D-ribosyl)glycinamide | cytosol | 2.1.2.2 | SGL_RS14055 | -
Phosphoribosylformylglycinamidine synthase | H2O + ATP C10H12N5O13P3 + L-Glutamine + N2-Formyl-N1-(5-phospho-D-ribosyl)glycinamide => ADP C10H12N5O10P2 + H+ + Phosphate + L-Glutamate + 2-(Formamido)-N1-(5-phospho-D-ribosyl)acetamidine | cytosol | 6.3.5.3 | SGL_RS02220 and SGL_RS15525 and SGL_RS15530 | -
Phosphoribosylaminoimidazole synthase | ATP C10H12N5O13P3 + 2-(Formamido)-N1-(5-phospho-D-ribosyl)acetamidine => ADP C10H12N5O10P2 + 2 H+ + Phosphate + 5-amino-1-(5-phospho-D-ribosyl)imidazole | cytosol | 6.3.3.1 | SGL_RS15145 | -
CTP synthase (glutamine) | H2O + ATP C10H12N5O13P3 + L-Glutamine + UTP C9H11N2O15P3 => ADP C10H12N5O10P2 + 2 H+ + Phosphate + L-Glutamate + CTP C9H12N3O14P3 | cytosol | 6.3.4.2 | SGL_RS10805 | -
IMP dehydrogenase | H2O + IMP C10H11N4O8P + Nicotinamide adenine dinucleotide => H+ + Nicotinamide adenine dinucleotide - reduced + Xanthosine 5'-phosphate | cytosol | 1.1.1.205 | SGL_RS08785 | -
GMP synthase | ATP C10H12N5O13P3 + Ammonium + Xanthosine 5'-phosphate => GMP C10H12N5O8P + 2 H+ + Diphosphate + AMP C10H12N5O7P | cytosol | 6.3.5.2 | SGL_RS13520 | -
GMP synthase | H2O + ATP C10H12N5O13P3 + L-Glutamine + Xanthosine 5'-phosphate => GMP C10H12N5O8P + 2 H+ + Diphosphate + L-Glutamate + AMP C10H12N5O7P | cytosol | 6.3.5.2 | SGL_RS13520 | -
Dihydoorotic acid dehydrogenase  irreversible | O2 + (S)-Dihydroorotate <=> Orotate C5H3N2O4 + Hydrogen peroxide | cytosol | 1.3.99.11 | SGL_RS17005 | -
Orotate phosphoribosyltransferase | Diphosphate + Orotidine 5'-phosphate <=> 5-Phospho-alpha-D-ribose 1-diphosphate + Orotate C5H3N2O4 | cytosol | 2.4.2.10 | SGL_RS12840 | -
Glutamine phosphoribosyldiphosphate amidotransferase | H2O + 5-Phospho-alpha-D-ribose 1-diphosphate + L-Glutamine => Diphosphate + L-Glutamate + 5-Phospho-beta-D-ribosylamine | cytosol | 2.4.2.14 | SGL_RS13120 | -
Phosphoribosylglycinamide synthase | ATP C10H12N5O13P3 + Glycine + 5-Phospho-beta-D-ribosylamine => ADP C10H12N5O10P2 + H+ + Phosphate + N1-(5-Phospho-D-ribosyl)glycinamide | cytosol | 6.3.4.13 | SGL_RS10950 | -
Orotidine-5'-phosphate decarboxylase | H+ + Orotidine 5'-phosphate => CO2 + UMP C9H11N2O9P | cytosol | 4.1.1.23 | SGL_RS08270 | -
Phosphoribosylaminoimidazolesuccinocarboxamide synthase | ATP C10H12N5O13P3 + L-Aspartate + 5-amino-1-(5-phospho-D-ribosyl)imidazole-4-carboxylate <=> ADP C10H12N5O10P2 + H+ + (S)-2-[5-Amino-1-(5-phospho-D-ribosyl)imidazole-4-carboxamido]succinate + Phosphate | cytosol | 6.3.2.6 | SGL_RS06690 | -

Subsystem: Purine and Pyrimidine Biosynthesis